Aminosugar metabolism in Streptococcus agalactiae FSL S3 654
Subsystem of AGORA2 Streptococcus agalactiae FSL S3 654, a genome-scale metabolic model of Streptococcus agalactiae FSL S3 654, version 2.01. It holds 19 reactions and 28 genes.

reaction | equation | compartment | EC | gene rule | PMID
Hexosaminidase | N,N-diacetylchitobiose + Water <-> 2 N-acetyl-D-glucosamine | cytosol | 3.2.1.52 | SAG0009_RS0110210 | -
N-Acetylglucosamine Kinase | N-acetyl-D-glucosamine + ATP -> N-acetyl-D-glucosamine 6-phosphate(2-) + ADP + proton | cytosol | 2.7.1.59 | - | -
Phosphoacetylglucosamine Mutase | N-acetyl-D-glucosamine 6-phosphate(2-) <-> N-Acetyl-D-glucosamine 1-phosphate | cytosol | 5.4.2.3 | SAG0009_RS0110565 or SAG0009_RS0102000 or WP_025195689.1 or WP_017767803.1 | -
UDP-N-Acetylglucosamine Diphosphorylase | N-Acetyl-D-glucosamine 1-phosphate + proton + UTP -> Diphosphate + UDP-N-acetyl-alpha-D-glucosamine(2-) | cytosol | 2.7.7.23 | 1154773.3.955_5_4.peg | -
UDP-N-acetylglucosamine 2-epimerase | UDP-N-acetyl-alpha-D-glucosamine(2-) <-> UDP-N-acetyl-D-mannosamine | cytosol | 5.1.3.14 | WP_000717641.1 or SAG0009_RS0110675 | -
beta-1,4-N-acetylmannosaminyltransferase | UDP-N-acetyl-D-mannosamine + Undecaprenyl diphospho N-acetyl-glucosamine <-> N-Acetyl-beta-D-mannosaminyl-1,4-N-acetyl-D- glucosaminyldiphosphoundecaprenol + proton + UDP | cytosol | 2.4.1.187 | - | -
UDP-N-acetyl-D-glucosamine 2-epimerase (Hydrolysis) | Water + UDP-N-acetyl-alpha-D-glucosamine(2-) <-> N-acetyl-D-mannosamine + proton + UDP | cytosol | 3.2.1.183, 5.1.3.14, 5.1.3.7 | WP_000717641.1 or SAG0009_RS0110675 | -
N-acetylneuraminate synthase | N-acetyl-D-mannosamine + Water + Phosphoenolpyruvate -> N-acetylneuraminate + hydrogenphosphate | cytosol | 2.5.1.56, 4.1.3.19 | (WP_000262519.1 or SAG0009_RS0110670) or WP_000604173.1 | -
N-Acetylneuraminate lyase | N-acetylneuraminate -> N-acetyl-D-mannosamine + Pyruvate | cytosol | 4.1.3.3 | (SAG0009_RS0109745 or WP_000654092.1) or (WP_000654092.1 or SAG0009_RS0109745) | -
N-Acetyl-D-Mannosamine Kinase | N-acetyl-D-mannosamine + ATP -> N-acetyl-D-mannosamine 6-phosphate(2-) + ADP + proton | cytosol | 2.7.1.60 | SAG0009_RS0109750 | -
N-Acetylneuraminate 9-Phosphate Pyruvate-Lyase (Pyruvate-Phosphorylating) | N-acetyl-D-mannosamine 6-phosphate(2-) + Water + Phosphoenolpyruvate -> N-Acetylneuraminate 9-phosphate + hydrogenphosphate | cytosol | 2.5.1.57 | WP_000604173.1 | -
N-acetylmannosamine 6-phosphate epimerase | N-acetyl-D-mannosamine 6-phosphate(2-) <-> N-acetyl-D-glucosamine 6-phosphate(2-) | cytosol | 5.1.3.9 | SAG0009_RS0109715 or WP_001120322.1 | -
N-Acetylglucosamine-6-Phosphate Deacetylase | N-acetyl-D-glucosamine 6-phosphate(2-) + Water -> Acetate + D-Glucosamine 6-phosphate | cytosol | 3.5.1.25 | SAG0009_RS0107325 or nagA | -
Glucosamine-6-Phosphate Deaminase | D-Glucosamine 6-phosphate + Water -> D-Fructose 6-phosphate + Ammonium | cytosol | 3.5.99.6 | WP_001263959.1 or SAG0009_RS0109170 | -
Glutamine-Fructose-6-Phosphate Transaminase | D-Fructose 6-phosphate + L-glutamine -> D-Glucosamine 6-phosphate + L-glutamate | cytosol | 2.6.1.16 | 1154773.3.670.peg | -
CMP Sialic Acid Synthase | N-acetylneuraminate + CTP -> CMP-N-acetyl-beta-neuraminate(2-) + Diphosphate | cytosol | 2.7.7.43 | SAG0009_RS0110685 | -
UDP-N-Acetylglucosamine 4-Epimerase | UDP-N-acetyl-alpha-D-glucosamine(2-) <-> UDP-N-acetyl-D-galactosamine(2-) | cytosol | 5.1.3.7 | WP_000279622.1 or SAG0009_RS0100975 | -
UDP-N-acetylglucosamine 1-carboxyvinyltransferase (EC 2.5.1.7) | Phosphoenolpyruvate + UDP-N-acetyl-alpha-D-glucosamine(2-) <-> hydrogenphosphate + UDP-N-acetyl-3-O-(1-carboxyvinyl)-D-glucosamine | cytosol | 2.5.1.7 | SAG0009_RS0109820 or WP_001226232.1 or SAG0009_RS0109935 or WP_000357880.1 | -
UDPglucosamine 4-epimerase | UDP-glucosamine <-> UDP-galactosamine | cytosol | - | SAG0009_RS0100975 or WP_000279622.1 | -

Genes: SAG0009_RS0110565, SAG0009_RS0102000, WP_025195689.1, WP_017767803.1, WP_000604173.1, WP_000262519.1, SAG0009_RS0110670, SAG0009_RS0109745, WP_000654092.1, SAG0009_RS0107325, nagA, SAG0009_RS0110210, SAG0009_RS0109715, WP_001120322.1, SAG0009_RS0109750, SAG0009_RS0110685, SAG0009_RS0100975, WP_000279622.1, WP_001263959.1, SAG0009_RS0109170, 1154773.3.670.peg, WP_000717641.1, SAG0009_RS0110675, SAG0009_RS0109820, WP_001226232.1, SAG0009_RS0109935, WP_000357880.1, 1154773.3.955_5_4.peg